filtered-Reactions.tbl (DriesClose/Validation-PaRMMoSaHN): genome-scale metabolic model of an organism or community that the file does not name (continued)
- sucrose degradation I (sucrose phosphotransferase): 3, 1
- CMP-legionaminate biosynthesis I: 3, 2
- uracil degradation I (reductive): 3, 1
- thymine degradation: 3, 1
- aliphatic glucosinolate biosynthesis, side chain elongation cycle: 3, 2
- 5-aminoimidazole ribonucleotide biosynthesis I: 3, 3
- 5-aminoimidazole ribonucleotide biosynthesis II: 3, 3
- L-leucine degradation IV (Stickland reaction): 3, 1
- L-alanine biosynthesis I: 3, 1
- L-isoleucine biosynthesis V: 3, 1
- L-valine degradation III (oxidative Stickland reaction): 3, 1
- PWY-8184: 3, 1
- L-leucine degradation V (oxidative Stickland reaction): 3, 1
- N-acetylneuraminate and N-acetylmannosamine degradation II: 3, 1
- L-threonine degradation V: 3, 0
- D-arabinose degradation I: 3, 2
- L-threonine biosynthesis: 3, 3
- D-fructuronate degradation: 3, 2
- 4-deoxy-L-threo-hex-4-enopyranuronate degradation: 3, 3
- 3,6-anhydro-alpha-L-galactopyranose degradation: 3, 3
- stellatic acid biosynthesis: 3, 1
- L-idonate degradation: 3, 2
- L-homoserine biosynthesis: 3, 3
- PYR-TO-BUT-NADPH: 3, 3
- N-acetyl-D-galactosamine degradation: 3, 3
- D-galactosamine and N-acetyl-D-galactosamine degradation: 3, 3
- phosphopantothenate biosynthesis II: 3, 1
- siroheme biosynthesis: 3, 1
- factor 430 biosynthesis: 3, 1
- coenzyme A biosynthesis I (prokaryotic): 3, 1
- coenzyme A biosynthesis III (archaea): 3, 1
- bile acid biosynthesis, neutral pathway: 3, 0
- 4-amino-2-methyl-5-diphosphomethylpyrimidine biosynthesis: 3, 2
- thioredoxin pathway: 3, 1
- 3-hydroxypropanoate cycle: 3, 3
- glyoxylate assimilation: 3, 3
- glycolate and glyoxylate degradation I: 2, 3
- oleandomycin activation/inactivation: 2, 15
- arsenate detoxification I: 2, 18
- PI-ABC-TRANS: 2, 18
- NA-F0F1ATPSYN: 2, 14
- polyphosphate metabolism: 2, 1
- flavin biosynthesis IV (mammalian): 2, 1
- ethylene biosynthesis I (plants): 2, 1
- S-adenosyl-L-methionine salvage I: 2, 1
- PWY-6151-GS: 2, 1
- L-methionine degradation I (to L-homocysteine): 2, 1
- S-adenosyl-L-methionine cycle II: 2, 1
- 2'-deoxymugineic acid phytosiderophore biosynthesis: 2, 1
- S-adenosyl-L-methionine biosynthesis: 2, 1
- aminopropylcadaverine biosynthesis: 2, 1
- spermidine biosynthesis III: 2, 3
- spermine biosynthesis: 2, 2
- NAD salvage pathway II (PNC IV cycle): 2, 2
- 2-aminoethylphosphonate degradation I: 2, 2
- 2-hydroxypenta-2,4-dienoate degradation: 2, 2
- L-threonine degradation IV: 2, 2
- triethylamine degradation: 2, 2
- sulfoacetaldehyde degradation IV: 2, 2
- methanogenesis from acetate: 2, 2
- acetate and ATP formation from acetyl-CoA I: 2, 2
- sulfoacetaldehyde degradation I: 2, 3
- pyruvate fermentation to acetate II: 2, 2
- sulfolactate degradation II: 2, 3
- isoprene biosynthesis II (engineered): 2, 2
- mevalonate pathway I: 2, 2
- ketolysis: 2, 2
- acetoacetate degradation (to acetyl CoA): 2, 2
- mevalonate pathway II (archaea): 2, 2
- mevalonate pathway III (archaea): 2, 2
- mevalonate pathway IV (archaea): 2, 2
- L-glutamate biosynthesis II: 2, 4
- L-glutamate degradation X: 2, 4
- ammonia assimilation cycle III: 2, 2
- L-glutamine degradation I: 2, 2
- L-glutamate biosynthesis I: 2, 2
- D-arabinose degradation III: 2, 2
- D-galactarate degradation II: 2, 2
- D-xylose degradation V: 2, 3
- L-arabinose degradation III: 2, 3
- D-xylose degradation III: 2, 3
- 6-hydroxymethyl-dihydropterin diphosphate biosynthesis III (Chlamydia): 2, 1
- UTP and CTP dephosphorylation II: 2, 1
- L-tryptophan degradation IV (via indole-3-lactate): 2, 3
- (S)-reticuline biosynthesis I: 2, 3
- rosmarinic acid biosynthesis I: 2, 3
- L-tryptophan degradation VIII (to tryptophol): 2, 3
- L-tyrosine degradation II: 2, 3
- indole-3-acetate biosynthesis II: 2, 3
- 4-hydroxyphenylpyruvate biosynthesis: 2, 3
- L-tyrosine degradation IV (to 4-methylphenol): 2, 3
- atromentin biosynthesis: 2, 3
- indole-3-acetate biosynthesis VI (bacteria): 2, 3
- L-tyrosine degradation I: 2, 3
- L-tyrosine biosynthesis I: 2, 3
- L-histidine degradation V: 2, 2
- pyruvate fermentation to lactate: 2, 2
- chitin degradation I (archaea): 2, 1
- beta-(1,4)-mannan degradation: 2, 1
- beta-1,4-D-mannosyl-N-acetyl-D-glucosamine degradation: 2, 1
- PWY3O-1743: 2, 1
- D-mannose degradation I: 2, 1
- mannitol biosynthesis: 2, 1
- CDP-diacylglycerol biosynthesis II: 2, 1
- CDP-diacylglycerol biosynthesis I: 2, 1
- CDP-diacylglycerol biosynthesis III: 2, 1
- L-cysteine biosynthesis IX (Trichomonas vaginalis): 2, 3
- putrescine degradation IV: 2, 1
- putrescine degradation V: 2, 1
- nicotine degradation I (pyridine pathway): 2, 3
- 4-aminobutanoate degradation I: 2, 3
- 4-aminobutanoate degradation III: 2, 3
- 4-aminobutanoate degradation II: 2, 3
- L-threonine degradation I: 2, 4
- pyruvate fermentation to propanoate I: 2, 3
- glycine betaine degradation II (mammalian): 2, 1
- glycine biosynthesis I: 2, 1
- acridone alkaloid biosynthesis: 2, 2
- 4-hydroxy-2(1H)-quinolone biosynthesis: 2, 2
- phospholipid remodeling (phosphatidylethanolamine, yeast): 2, 1
- PRPP biosynthesis: 2, 1
- pyrimidine ribonucleosides salvage II: 2, 3
- pyrimidine ribonucleosides salvage III: 2, 3
- nitric oxide biosynthesis II (mammals): 2, 2
- canavanine biosynthesis: 2, 2
- reductive acetyl coenzyme A pathway I (homoacetogenic bacteria): 2, 1
- LWP-GS: 2, 1
- formate assimilation into 5,10-methylenetetrahydrofolate: 2, 1
- formaldehyde oxidation VII (THF pathway): 2, 1
- 4-hydroxymandelate degradation: 2, 0
- 4-hydroxybenzoate biosynthesis IV (plants): 2, 0
- mevalonate degradation: 2, 0
- 5'-deoxyadenosine degradation I: 2, 1
- S-methyl-5'-thioadenosine degradation II: 2, 1
- 4-nitrotoluene degradation I: 2, 1
- p-cymene degradation to p-cumate: 2, 1
- (-)-dehydrodiconiferyl alcohol degradation: 2, 1
- alginate degradation: 2, 1
- 2-deoxy-D-glucose 6-phosphate degradation: 2, 2
- trans, trans-farnesyl diphosphate biosynthesis: 2, 1
- all-trans-farnesol biosynthesis: 2, 1
- bisabolene biosynthesis (engineered): 2, 1
- L-tyrosine biosynthesis II: 2, 3
- L-phenylalanine biosynthesis II: 2, 3
- L-tyrosine biosynthesis III: 2, 3
- pyridoxal 5'-phosphate biosynthesis I: 2, 3
- pyrimidine ribonucleosides degradation: 2, 1
- methyl phomopsenoate biosynthesis: 2, 1
- Entner-Doudoroff shunt: 2, 2
- fructose degradation: 2, 2
- pyrimidine deoxyribonucleosides salvage: 2, 1
- dipicolinate biosynthesis: 2, 4
- glycerol degradation III: 2, 3
- L-arginine degradation IX (arginine:pyruvate transaminase pathway): 2, 5
- biotin biosynthesis from 8-amino-7-oxononanoate I: 2, 2
- biotin biosynthesis from 8-amino-7-oxononanoate II: 2, 2
- biotin biosynthesis from 8-amino-7-oxononanoate III: 2, 2
- lactose and galactose degradation I: 2, 9
- phytate degradation I: 2, 3
- hydroxymethylpyrimidine salvage: 2, 1
- thiamine salvage IV (yeast): 2, 1
- iso-bile acids biosynthesis I: 2, 2
- bile acids 3-O-epimerization: 2, 2
- adenosylcobalamin biosynthesis from adenosylcobinamide-GDP I: 2, 1
- adeninyl adenosylcobamide biosynthesis from adenosylcobinamide-GDP: 2, 1
- 2-methyladeninyl adenosylcobamide biosynthesis from adenosylcobinamide-GDP: 2, 1
- 5-methoxy-6-methylbenzimidazolyl adenosylcobamide biosynthesis from adenosylcobinamide-GDP: 2, 1
- 5-methoxybenzimidazolyl adenosylcobamide biosynthesis from adenosylcobinamide-GDP: 2, 1
- 5-methylbenzimidazolyl adenosylcobamide biosynthesis from adenosylcobinamide-GDP: 2, 1
- 5-hydroxybenzimidazolyl adenosylcobamide biosynthesis from adenosylcobinamide-GDP: 2, 1
- benzimidazolyl adenosylcobamide biosynthesis from adenosylcobinamide-GDP: 2, 1
- phytosterol biosynthesis (plants): 2, 1
- ergosterol biosynthesis I: 2, 1
- 24-epi-campesterol, fucosterol, and clionasterol biosynthesis (diatoms): 2, 1
- D-galactarate degradation I: 2, 2
- adenosylcobinamide-GDP biosynthesis from cobyrinate a,c-diamide: 2, 1
- adenosylcobinamideGDP salvage from cobinamide II: 2, 1
- candicidin biosynthesis: 2, 1
- iso-bile acids biosynthesis II: 2, 2
- L-alanine biosynthesis III: 2, 3
- molybdopterin biosynthesis: 2, 3
- [2Fe-2S] iron-sulfur cluster biosynthesis: 2, 3
- tRNA-uridine 2-thiolation and selenation (bacteria): 2, 3
- bis(guanylyl molybdopterin) cofactor sulfurylation: 2, 3
- cytidylyl molybdenum cofactor sulfurylation: 2, 3
- LDH-ETF-PWY: 2, 3
- pyruvate fermentation to acetoin III: 1, 2
- pyruvate fermentation to acetate VIII: 1, 2
- acetaldehyde biosynthesis II: 1, 2
- long chain fatty acid ester synthesis (engineered): 1, 2
- alkylnitronates degradation: 1, 2
- dipyrromethane cofactor biosynthesis: 1, 1
- PWY2B4Q-9: 1, 14
- PWY-8421: 1, 14
- PWY-8422: 1, 14
- PWY-8423: 1, 14
- L-glutamate biosynthesis IV: 1, 3
- L-glutamine degradation II: 1, 3
- guadinomine B biosynthesis: 1, 1
- PWY-5386-1: 1, 1
- acetyl-CoA biosynthesis II (NADP-dependent pyruvate dehydrogenase): 1, 2
- L-alanine degradation II (to D-lactate): 1, 1
- L-glutamate degradation I: 1, 1
- ethene biosynthesis IV (engineered): 1, 1
- L-glutamate biosynthesis III: 1, 3
- D-galacturonate degradation II: 1, 1
- D-glucuronate degradation II: 1, 1
- trans-4-hydroxy-L-proline degradation II: 1, 1
- D-glucarate degradation II: 1, 1
- L-lyxonate degradation: 1, 1
- oxalate degradation IV: 1, 1
- UDP-beta-L-rhamnose biosynthesis: 1, 1
- glycine degradation (Stickland reaction): 1, 1
- glycine biosynthesis III: 1, 1
- L-alanine degradation I: 1, 2
- ansatrienin biosynthesis: 1, 2
- PWY-8072: 1, 2
- PWY-8443: 1, 2
- UDP-N-acetyl-D-galactosamine biosynthesis I: 1, 2
- teichuronic acid biosynthesis (B. subtilis 168): 1, 2
- PWY0-1601: 1, 0
- lupanine biosynthesis: 1, 0
- desferrioxamine E biosynthesis: 1, 0
- desferrioxamine B biosynthesis: 1, 0
- bisucaberin biosynthesis: 1, 0
- L-aspartate degradation II (aerobic): 1, 2
- L-aspartate degradation III (anaerobic): 1, 2
- PWY-8419: 1, 2
- 5,6-dimethylbenzimidazole biosynthesis I (aerobic): 1, 1
- roseoflavin biosynthesis: 1, 1
- L-arginine degradation X (arginine monooxygenase pathway): 1, 2
- L-arginine degradation IV (arginine decarboxylase/agmatine deiminase pathway): 1, 2
- arginine dependent acid resistance: 1, 2
- L-arginine degradation III (arginine decarboxylase/agmatinase pathway): 1, 2
- putrescine biosynthesis I: 1, 2
- putrescine biosynthesis II: 1, 2
- jadomycin biosynthesis: 1, 1
- L-cysteine degradation II: 1, 5
- 4-methylcatechol degradation (ortho cleavage): 1, 2
- 3-oxoadipate degradation: 1, 2
- glycerol-3-phosphate shuttle: 1, 1
- phosphatidate biosynthesis (yeast): 1, 1
- glycerol degradation I: 1, 1
- GDP-6-deoxy-D-talose biosynthesis: 1, 1
- GDP-L-fucose biosynthesis I (from GDP-D-mannose): 1, 1
- GDP-D-rhamnose biosynthesis: 1, 1
- GDP-N-formyl-alpha-D-perosamine biosynthesis: 1, 1
- GDP-D-perosamine biosynthesis: 1, 1
- GDP-L-colitose biosynthesis: 1, 1
- GDP-mycosamine biosynthesis: 1, 1
- PWY-8225: 1, 1
- L-cysteine degradation III: 1, 3
- L-cysteine biosynthesis VIII (Thermococcus kodakarensis): 1, 2
- PWY-8359: 1, 4
- beta-alanine degradation I: 1, 0
- PWY-8120: 1, 0
- pyrimidine nucleobases salvage I: 1, 1
- L-ornithine degradation II (Stickland reaction): 1, 0
- L-citrulline degradation: 1, 0
- ARGDEGRAD-PWY2: 1, 0
- methylglyoxal degradation V: 1, 1
- L-rhamnose degradation II: 1, 1
- L-lactaldehyde degradation (aerobic): 1, 1
- lactate biosynthesis (archaea): 1, 1
- aminopropanol phosphate biosynthesis II: 1, 3
- L-threonine degradation III (to methylglyoxal): 1, 3
- L-threonine degradation II: 1, 3
- UDP-beta-L-arabinose biosynthesis I (from UDP-alpha-D-xylose): 1, 2
- L-serine biosynthesis I: 1, 1
- myo-inositol degradation I: 1, 1
- D-arabitol degradation: 1, 1
- xylitol degradation: 1, 1
- D-xylose degradation I: 1, 1
- L-histidine degradation III: 1, 1
- tetrahydrofolate salvage from 5,10-methenyltetrahydrofolate: 1, 1
- mono-trans, poly-cis decaprenyl phosphate biosynthesis: 1, 1
- geranyl diphosphate biosynthesis: 1, 1
- (3S)-linalool biosynthesis: 1, 1
- linalool biosynthesis I: 1, 1
- ipsdienol biosynthesis: 1, 1
- viridicatumtoxin biosynthesis: 1, 1
- (3R)-linalool biosynthesis: 1, 1
- guanosine nucleotides degradation II: 1, 1
- taurine biosynthesis I: 1, 1
- chorismate biosynthesis from 3-dehydroquinate: 1, 1
- 4-aminobenzoate biosynthesis: 1, 2
- chloramphenicol biosynthesis: 1, 2
- D-gluconate degradation: 1, 1
- sorbitol biosynthesis II: 1, 1
- L-arabinose degradation II: 1, 1
- L-lysine degradation V: 1, 2
- L-lysine biosynthesis IV: 1, 2
- L-lysine biosynthesis V: 1, 2
- L-lysine degradation XI (mammalian): 1, 2
- L-lysine degradation II (L-pipecolate pathway): 1, 2
- geranylgeranyl diphosphate biosynthesis: 1, 1
- fusicoccin A biosynthesis: 1, 1
- plaunotol biosynthesis: 1, 1
- paspaline biosynthesis: 1, 1
- brassicicene C biosynthesis: 1, 1
- ophiobolin F biosynthesis: 1, 1
- retinoate biosynthesis I: 1, 2
- ectoine biosynthesis: 1, 2
- 3-dehydroquinate biosynthesis II (archaea): 1, 2
- spermidine biosynthesis II: 1, 2
- norspermidine biosynthesis: 1, 2
- grixazone biosynthesis: 1, 2
- L-methionine biosynthesis IV: 1, 2
- cremeomycin biosynthesis: 1, 2
- PWY-6559-2: 1, 2
- DIBOA-glucoside biosynthesis: 1, 2
- D-xylose degradation VI: 1, 2
- L-arabinose degradation V: 1, 2
- maltose degradation: 1, 1
- trehalose degradation III: 1, 1
- kojibiose degradation: 1, 1
- dTDP-D-beta-fucofuranose biosynthesis: 1, 1
- dTDP-D-forosamine biosynthesis: 1, 1
- dTDP-3-acetamido-alpha-D-fucose biosynthesis: 1, 1
- dTDP-D-olivose, dTDP-D-oliose and dTDP-D-mycarose biosynthesis: 1, 1
- dTDP-L-olivose biosynthesis: 1, 1
- dTDP-L-mycarose biosynthesis: 1, 1
- dTDP-L-megosamine biosynthesis: 1, 1
- dTDP-4-O-demethyl-beta-L-noviose biosynthesis: 1, 1
- dTDP-N-acetylthomosamine biosynthesis: 1, 1
- dTDP-3-acetamido-3,6-dideoxy-alpha-D-glucose biosynthesis: 1, 1
- dTDP-6-deoxy-alpha-D-allose biosynthesis: 1, 1
- dTDP-alpha-D-mycaminose biosynthesis: 1, 1
- dTDP-beta-L-4-epi-vancosamine biosynthesis: 1, 1
- dTDP-beta-L-digitoxose biosynthesis: 1, 1
- dTDP-D-ravidosamine and dTDP-4-acetyl-D-ravidosamine biosynthesis: 1, 1
- dTDP-L-daunosamine biosynthesis: 1, 1
- dTDP-sibirosamine biosynthesis: 1, 1
- D-arabinose degradation IV: 1, 1
- D-galactonate degradation: 1, 2
- nicotinate degradation III: 1, 4
- 3-dehydroquinate biosynthesis I: 1, 1
- L-arginine degradation VIII (arginine oxidase pathway): 1, 2
- L-arginine degradation XII: 1, 2
- galactitol degradation: 1, 2
- fucose degradation: 1, 1
- coenzyme A biosynthesis II (eukaryotic): 1, 1
- L-carnitine biosynthesis: 1, 1
- tetrahydromethanopterin biosynthesis: 1, 0
- 6-hydroxymethyl-dihydropterin diphosphate biosynthesis II (Methanocaldococcus): 1, 0
- L-arginine degradation II (AST pathway): 1, 3
- 4-amino-2-methyl-5-diphosphomethylpyrimidine biosynthesis II: 1, 1
- di-trans,poly-cis-undecaprenyl phosphate biosynthesis: 1, 2
- L-lyxose degradation: 1, 1
- L-ascorbate degradation I (bacterial, anaerobic): 1, 1
- L-ascorbate degradation II (bacterial, aerobic): 1, 1
- pyridoxal 5'-phosphate biosynthesis II: 1, 2
- mycobactin biosynthesis: 1, 1
- fatty acid biosynthesis (plant mitochondria): 1, 1
- mupirocin biosynthesis: 1, 1
- bryostatin biosynthesis: 1, 1
- pederin biosynthesis: 1, 1
- PWY-8438: 1, 1
- L-glutamate biosynthesis V: 1, 1
- ammonia assimilation cycle II: 1, 1
- PWY-8189: 1, 2
- PWY-8275: 1, 2
- PYR-ACCOA-FROX: 1, 2
- L-selenocysteine biosynthesis I (bacteria): 1, 2
- L-selenocysteine biosynthesis II (archaea and eukaryotes): 1, 2
- queuosine biosynthesis: 1, 1
- queuosine biosynthesis III (queuosine salvage): 1, 1
- phospholipid remodeling (phosphatidylcholine, yeast): 1, 1
- diacylglycerol and triacylglycerol biosynthesis: 1, 1
- polymyxin resistance: 1, 1
- L-ascorbate biosynthesis I (L-galactose pathway): 1, 1
- cis-genanyl-CoA degradation: 1, 0
- enterobacterial common antigen biosynthesis: 1, 1
- H. pylori 26695 O-antigen biosynthesis: 1, 1
- Escherichia coli serotype O:86 O antigen biosynthesis: 1, 1
- Escherichia coli serotype O:104 O antigen biosynthesis: 1, 1
- Escherichia coli serotype O:9a O antigen biosynthesis: 1, 1
- Escherichia coli serotype O:77/Salmonella enterica serotype O:6,14 O antigen biosynthesis: 1, 1
- Salmonella enterica serotype O:18 O antigen biosynthesis: 1, 1
- Salmonella enterica serotype O:6,7 O antigen biosynthesis: 1, 1
- Escherichia coli serotype O:15 O antigen biosynthesis: 1, 1
- Escherichia coli serotype O:7 O antigen biosynthesis: 1, 1
- Escherichia coli serotype O:8 O antigen biosynthesis: 1, 1
- Escherichia coli serotype O:55/Salmonella enterica serotype O:50 O antigen biosynthesis: 1, 1
- Escherichia coli serotype O:56 O antigen biosynthesis: 1, 1
- Escherichia coli serotype O:107 O antigen biosynthesis: 1, 1
- Escherichia coli serotype O:117 O antigen biosynthesis: 1, 1
- Escherichia coli serotype O:111/Salmonella enterica serotype O:35 O antigen biosynthesis: 1, 1
- Escherichia coli serotype O:128 O antigen biosynthesis: 1, 1
- Escherichia coli serotype O:157/Salmonella enterica serotype O:30 O antigen biosynthesis: 1, 1
- Escherichia coli serotype O:152 O antigen biosynthesis: 1, 1
- Salmonella enterica serotype O:13 O antigen biosynthesis: 1, 1
- Escherichia coli serotype O:127 O antigen biosynthesis: 1, 1
- Shigella boydii serotype 6 O antigen biosynthesis: 1, 1
- Escherichia coli serotype O:169 O antigen biosynthesis: 1, 1
- Escherichia coli serotype O:183/Shigella boydii serotype O:10 O antigen biosynthesis: 1, 1
- Escherichia coli serotype O:21/Salmonella enterica serotype O:38 O antigen biosynthesis: 1, 1
- Salmonella enterica serotype O:39 O antigen biosynthesis: 1, 1
- Escherichia coli serotype O:71/Salmonella enterica serotype O:28ac O antigen biosynthesis: 1, 1
- Escherichia coli serotype O:51/Salmonella enterica serotype O:57 O antigen biosynthesis: 1, 1
- Escherichia coli serotype O:177 O antigen biosynthesis: 1, 1
- Escherichia coli serotype O:9 O antigen biosynthesis: 1, 1
- Escherichia coli serotype O:2 O antigen biosynthesis: 1, 1
- Escherichia coli serotype O:50 O antigen biosynthesis: 1, 1
- Escherichia coli serotype O:149/Shigella boydii serotype O1 O antigen biosynthesis: 1, 1
- Escherichia coli serotype O:52 O antigen biosynthesis: 1, 1
- Escherichia coli serotype O:49 O antigen biosynthesis: 1, 1
- D-glucarate degradation I: 1, 1
- 2-O-alpha-mannosyl-D-glycerate degradation: 1, 1
- pyruvate to cytochrome bo oxidase electron transfer: 1, 2
- pyruvate to cytochrome bd oxidase electron transfer: 1, 2
- acetoin degradation: 1, 0
- phosphopantothenate biosynthesis III (archaebacteria): 1, 1
- hydrogen production I: 1, 1
- 5,6-dimethylbenzimidazole biosynthesis II (anaerobic): 1, 1
- PWY-8095: 1, 1
- PWY-8096: 1, 1
- PWY-8097: 1, 1
- pyruvate fermentation to propanoate II (acrylate pathway): 1, 2
- cellulose degradation II (fungi): 1, 7
- (1,4)-beta-D-xylan degradation: 1, 1

Biomass reaction Bacterial Gram-positive biomass reaction: 36.5027 H2O + 0.0051655 TPP + 0.0051655 Riboflavin + 41.3099 ATP + 0.0051655 NAD + 0.302882 L-Glutamate + 0.302882 L-Glutamine + 0.0051655 NADP + 0.0434227 UTP + 0.0051655 FAD + 0.131708 L-Methionine + 0.0051655 S-Adenosyl-L-methionine + 0.0051655 CoA + 0.25153 L-Serine + 0.065235 GTP + 0.172124 L-Aspartate + 0.310489 L-Alanine + 0.475006 Glycine + 0.37563 L-Lysine + 0.224427 L-Arginine + 0.0401912 CTP + 0.063239 L-Tryptophan + 0.204457 L-Phenylalanine + 0.128855 L-Tyrosine + 0.0660919 L-Cysteine + 0.0051655 Tetrahydrofolate + 0.403208 L-Leucine + 0.0142772 dATP + 0.0051655 Putrescine + 0.0950963 L-Histidine + 0.357086 L-Valine + 0.186864 L-Proline + 0.216819 L-Threonine + 0.0051655 10-Formyltetrahydrofolate + 0.0277901 dGTP + 0.0051655 Spermidine + 0.0142772 TTP + 0.313818 L-Isoleucine + 0.0277901 dCTP + 0.00189232 Bactoprenyl diphosphate + 0.00729445 Co2+ + 0.0051655 Pyridoxal phosphate + 0.0051655 Heme + 0.00729445 Mn2+ + 0.00729445 Zn2+ + 0.00729445 Sulfate + 0.00729445 fe3 + 0.0051655 ACP + 0.172124 L-Asparagine + 0.00729445 Ca2+ + 0.00729445 Cu2+ + 0.00729445 Fe2+ + 0.00729445 K+ + 0.0051655 GSH + 0.00729445 Cl- + 0.00729445 Mg + 0.00868943 phosphatidylethanolamine dioctadecanoyl + 0.00868943 Diisoheptadecanoylphosphatidylethanolamine + 0.00868943 Dianteisoheptadecanoylphosphatidylethanolamine + 0.0051655 5-Methyltetrahydrofolate + 0.0051655 Calomide + 0.0051655 Siroheme + 0.00868943 Phosphatidylglycerol dioctadecanoyl + 0.00868943 Stearoylcardiolipin (B. subtilis) + 0.00868943 Diisoheptadecanoylphosphatidylglycerol + 0.00868943 Isoheptadecanoylcardiolipin (B. subtilis) + 0.00868943 Dianteisoheptadecanoylphosphatidylglycerol + 0.00868943 Anteisoheptadecanoylcardiolipin (B. subtilis) + 0.00189232 tcam + 0.00189232 Peptidoglycan polymer (n subunits) + 0.00189232 glycerol teichoic acid (n=45), linked, unsubstituted + 0.00189232 glycerol teichoic acid (n=45), linked, D-ala substituted + 0.00189232 glycerol teichoic acid (n=45), linked, glucose substituted + 0.00189232 Stearoyllipoteichoic acid (n=24), linked, unsubstituted + 0.00189232 Isoheptadecanoyllipoteichoic acid (n=24), linked, unsubstituted + 0.00189232 Anteisoheptadecanoyllipoteichoic acid (n=24), linked, unsubstituted + 0.00189232 Stearoyllipoteichoic acid (n=24), linked, glucose substituted + 0.00189232 Isoheptadecanoyllipoteichoic acid (n=24), linked, glucose substituted + 0.00189232 Anteisoheptadecanoyllipoteichoic acid (n=24), linked, glucose substituted + 0.00189232 Stearoyllipoteichoic acid (n=24), linked, N-acetyl-D-glucosamine + 0.00189232 Isoheptadecanoyllipoteichoic acid (n=24), linked, N-acetyl-D-glucosamine + 0.00189232 Anteisoheptadecanoyllipoteichoic acid (n=24), linked, N-acetyl-D-glucosamine + 0.00189232 Stearoyllipoteichoic acid (n=24), linked, D-alanine substituted + 0.00189232 Isoheptadecanoyllipoteichoic acid (n=24), linked, D-alanine substituted + 0.00189232 Anteisoheptadecanoyllipoteichoic acid (n=24), linked, D-alanine substituted => 0.285899 PPi + 41.2497 Phosphate + 41.257 H+ + 41.257 ADP + 0.0051655 Dimethylbenzimidazole + 0.0051655 apo-ACP + 0.0051655 Cobinamide + 0.00756929 Peptidoglycan polymer (n-1 subunits) + Biomass